A KEGG organism pathway
Organism: Magallana angulata (Portugese oyster) (Eukaryotes > Animals > other Protostomes > Mollusks) (part 7 of 11)
The steps and any description are KEGG's general ones. This genome's genes are matched to them by orthology.

[Further reactions]
* Zymosterol <=> 5alpha-Cholesta-7,24-dien-3beta-ol (R04804, EC 5.3.3.5). Catalysed by cholestenol Delta-isomerase: 128169164.
* Desmosterol <=> Cholesterol. Cholesterol + NADP+ <=> Desmosterol + H+ + NADPH (R01457, EC 1.3.1.72). Catalysed by Delta24-sterol reductase: 128165655.
* 7-Dehydrodesmosterol <=> 7-Dehydrocholesterol. 7-Dehydrodesmosterol + NADPH + H+ <=> 7-Dehydrocholesterol + NADP+ (R07507, EC 1.3.1.72). Catalysed by Delta24-sterol reductase: 128165655.
* Lathosterol <=> 5alpha-Cholesta-7,24-dien-3beta-ol. Lathosterol + NADP+ <=> 5alpha-Cholesta-7,24-dien-3beta-ol + NADPH + H+ (R05703, EC 1.3.1.72). Catalysed by Delta24-sterol reductase: 128165655.
* 2-Methylpropanoyl-CoA <=> 2-Methylprop-2-enoyl-CoA. 2-Methylpropanoyl-CoA + Acceptor <=> 2-Methylprop-2-enoyl-CoA + Reduced acceptor (R02661, EC 1.3.8.1, 1.3.8.5, 1.3.8.7, 1.3.99.-). Catalysed by butyryl-CoA dehydrogenase: 128189505; acyl-CoA dehydrogenase: 128192720; short-chain 2-methylacyl-CoA dehydrogenase: 128181753; isobutyryl-CoA dehydrogenase: 128184328.
* 2-Methylprop-2-enoyl-CoA <=> (S)-3-Hydroxyisobutyryl-CoA. 2-Methylprop-2-enoyl-CoA + H2O <=> (S)-3-Hydroxyisobutyryl-CoA (R04224, EC 4.2.1.17). Catalysed by enoyl-CoA hydratase: 128166472; enoyl-CoA hydratase / 3-hydroxyacyl-CoA dehydrogenase / 3,2-trans-enoyl-CoA isomerase: 128163935; enoyl-CoA hydratase / long-chain 3-hydroxyacyl-CoA dehydrogenase: 128165173.
* (S)-3-Hydroxyisobutyryl-CoA <=> (S)-3-Hydroxyisobutyrate. (S)-3-Hydroxyisobutyryl-CoA + H2O <=> CoA + (S)-3-Hydroxyisobutyrate (R05064, EC 3.1.2.4). Catalysed by 3-hydroxyisobutyryl-CoA hydrolase: 128186840.
* (S)-3-Hydroxyisobutyrate <=> (S)-Methylmalonate semialdehyde. (S)-3-Hydroxyisobutyrate + NAD+ <=> (S)-Methylmalonate semialdehyde + NADH + H+ (R05066, EC 1.1.1.31). Catalysed by 3-hydroxyisobutyrate dehydrogenase: 128164593.
* (S)-Methylmalonate semialdehyde <=> Propanoyl-CoA. (S)-Methylmalonate semialdehyde + CoA + NAD+ <=> Propanoyl-CoA + CO2 + NADH + H+ (R00935, EC 1.2.1.27). Catalysed by malonate-semialdehyde dehydrogenase (acetylating) / methylmalonate-semialdehyde dehydrogenase: 128178110.
* (S)-Methylmalonate semialdehyde <=> Methylmalonate. (S)-Methylmalonate semialdehyde + NAD+ + H2O <=> Methylmalonate + NADH + H+ (R03869, EC 1.2.1.3). Catalysed by aldehyde dehydrogenase (NAD+): 128177101, 128183517; aldehyde dehydrogenase family 9 member A1: 128162343; aldehyde dehydrogenase family 7 member A1: 128178367.
* (S)-Methylmalonate semialdehyde <=> L-3-Aminoisobutanoate. L-3-Aminoisobutanoate + 2-Oxoglutarate <=> (S)-Methylmalonate semialdehyde + L-Glutamate (R04188, EC 2.6.1.22). Catalysed by 4-aminobutyrate aminotransferase / (S)-3-amino-2-methylpropionate transaminase: 128161330, 128165798.
* 2-Methylpropanoyl-CoA <=> [Dihydrolipoyllysine-residue (2-methylpropanoyl)transferase] S-(2-methylpropanoyl)dihydrolipoyllysine. 2-Methylpropanoyl-CoA + Enzyme N6-(dihydrolipoyl)lysine <=> CoA + [Dihydrolipoyllysine-residue (2-methylpropanoyl)transferase] S-(2-methylpropanoyl)dihydrolipoyllysine (R02662, EC 2.3.1.168). Catalysed by 2-oxoisovalerate dehydrogenase E2 component (dihydrolipoyl transacylase): 128168102, 128168231.
* (9Z,12Z,15Z)-Octadecatrienoic acid <=> Phosphatidylcholine. Phosphatidylcholine + H2O <=> 1-Acyl-sn-glycero-3-phosphocholine + (9Z,12Z,15Z)-Octadecatrienoic acid (R07859, EC 3.1.1.4). Catalysed by secretory phospholipase A2: 128166698, 128187216, 128187217; cytosolic phospholipase A2: 128180616, 128192942; calcium-independent phospholipase A2: 128166356; HRAS-like suppressor 3: 128155712, 128155791, 128191459, 128191786, 128191788.
* Phosphatidylcholine <=> Phosphatidate. Phosphatidylcholine + H2O <=> Phosphatidate + Choline (R01310, EC 3.1.4.4). Catalysed by phospholipase D1/2: 128183723; phospholipase D3/4: 128177576.
* Phosphatidylcholine <=> Phosphatidylserine. Phosphatidylcholine + L-Serine <=> Phosphatidylserine + Choline (R07377). Catalysed by phosphatidylserine synthase 1: 128182056.
* (9Z,12Z,15Z)-Octadecatrienoic acid <=> Phosphatidylcholine. Phosphatidylcholine + H2O <=> 2-Acyl-sn-glycero-3-phosphocholine + (9Z,12Z,15Z)-Octadecatrienoic acid (R07860, EC 3.1.1.32). Catalysed by HRAS-like suppressor 3: 128155712, 128155791, 128191459, 128191786, 128191788.
* Phenylpyruvate <=> 2-Hydroxy-3-phenylpropenoate (R01378, EC 5.3.2.1). Catalysed by phenylpyruvate tautomerase: 128155687, 128188586.
* L-Phenylalanine <=> Phenylpyruvate. L-Phenylalanine + H2O + Oxygen <=> Phenylpyruvate + Ammonia + Hydrogen peroxide (R00689, EC 1.4.3.2). Catalysed by L-amino-acid oxidase: 128178369.
* 2-Phenylacetamide <=> Phenylacetic acid. 2-Phenylacetamide + H2O <=> Phenylacetic acid + Ammonia (R02540, EC 3.5.1.4). Catalysed by amidase: 128159795, 128159796, 128159797, 128161399.
* Phenylacetic acid <=> Phenylacetaldehyde. Phenylacetaldehyde + NAD+ + H2O <=> Phenylacetic acid + NADH + H+ (R02536, EC 1.2.1.5). Catalysed by aldehyde dehydrogenase (NAD(P)+): 128170570.
* Phenylacetic acid <=> Phenylacetaldehyde. Phenylacetaldehyde + NADP+ + H2O <=> Phenylacetic acid + NADPH + H+ (R02537, EC 1.2.1.5). Catalysed by aldehyde dehydrogenase (NAD(P)+): 128170570.
* 3-Fumarylpyruvate <=> Fumarate + Pyruvate. 3-Fumarylpyruvate + H2O <=> Fumarate + Pyruvate (R01085, EC 3.7.1.5). Catalysed by acylpyruvate hydrolase: 128179048, 128181192, 128181603.
* L-Phenylalanine <=> Phenethylamine. L-Phenylalanine <=> Phenethylamine + CO2 (R00699, EC 4.1.1.28). Catalysed by aromatic-L-amino-acid/L-tryptophan decarboxylase: 128166335, 128191681.
* L-Phenylalanine <=> L-Tyrosine. Tetrahydrobiopterin + L-Phenylalanine + Oxygen <=> Dihydrobiopterin + L-Tyrosine + H2O (R01795, EC 1.14.16.1). Catalysed by phenylalanine-4-hydroxylase: 128169886, 128182878, 128184274, 128184658.
* L-Tyrosine + 3,4-Dihydroxy-L-phenylalanine <=> Dopaquinone. 3,4-Dihydroxy-L-phenylalanine + L-Tyrosine + Oxygen <=> Dopaquinone + 3,4-Dihydroxy-L-phenylalanine + H2O (R02078, EC 1.14.18.1). Catalysed by tyrosinase: 128187051.
* 3-(4-Hydroxyphenyl)pyruvate <=> 2-Hydroxy-3-(4-hydroxyphenyl)propenoate (R03342, EC 5.3.2.1). Catalysed by phenylpyruvate tautomerase: 128155687, 128188586.
* 4-Hydroxyphenylacetaldehyde <=> 4-Hydroxyphenylacetate. 4-Hydroxyphenylacetaldehyde + NAD+ + H2O <=> 4-Hydroxyphenylacetate + NADH + H+ (R02695, EC 1.2.1.5). Catalysed by aldehyde dehydrogenase (NAD(P)+): 128170570.
* 4-Hydroxyphenylacetaldehyde <=> 4-Hydroxyphenylacetate. 4-Hydroxyphenylacetaldehyde + NADP+ + H2O <=> 4-Hydroxyphenylacetate + NADPH + H+ (R02697, EC 1.2.1.5). Catalysed by aldehyde dehydrogenase (NAD(P)+): 128170570.
* Mandelonitrile <=> Prunasin. Prunasin + H2O <=> Mandelonitrile + D-Glucose (R02558, EC 3.2.1.21). Catalysed by beta-glucosidase: 128183936, 128184517.
* Prunasin <=> Amygdalin. Prunasin + D-Glucose <=> Amygdalin + H2O (R02985, EC 3.2.1.21). Catalysed by beta-glucosidase: 128183936, 128184517.
* Caffeate <=> Caffeoyl-CoA. ATP + Caffeate + CoA <=> AMP + Diphosphate + Caffeoyl-CoA (R01943, EC 6.2.1.12). Catalysed by 4-coumarate--CoA ligase: 128156557.
* Quercetin <=> Isoquercitrin. Isoquercitrin + H2O <=> Quercetin + beta-D-Glucose (R13065, EC 3.2.1.21). Catalysed by beta-glucosidase: 128183936, 128184517.
* Ferulate <=> Feruloyl-CoA. ATP + Ferulate + CoA <=> AMP + Diphosphate + Feruloyl-CoA (R02194, EC 6.2.1.12). Catalysed by 4-coumarate--CoA ligase: 128156557.
* Sinapate <=> Sinapoyl-CoA. ATP + Sinapate + CoA <=> AMP + Diphosphate + Sinapoyl-CoA (R02221, EC 6.2.1.12). Catalysed by 4-coumarate--CoA ligase: 128156557.
* 5-Hydroxyferulic acid <=> 5-Hydroxyferuloyl-CoA. 5-Hydroxyferulic acid + CoA + ATP <=> 5-Hydroxyferuloyl-CoA + AMP + Diphosphate (R06583, EC 6.2.1.12). Catalysed by 4-coumarate--CoA ligase: 128156557.
* 4-Coumaryl alcohol <=> p-Hydroxyphenyl lignin (R04007, EC 1.11.1.7). Catalysed by peroxiredoxin 6: 128191189.
* Coniferyl alcohol <=> Guaiacyl lignin (R02596, EC 1.11.1.7). Catalysed by peroxiredoxin 6: 128191189.
* Sinapyl alcohol <=> Syringyl lignin (R03919, EC 1.11.1.7). Catalysed by peroxiredoxin 6: 128191189.
* cis-Aconitate <=> Itaconate. cis-Aconitate <=> Itaconate + CO2 (R02243, EC 4.1.1.6). Catalysed by aconitate decarboxylase: 128168148.
* 2,3-Bisphospho-D-glycerate <=> 2-Phospho-D-glycerate. 2,3-Bisphospho-D-glycerate + H2O <=> 2-Phospho-D-glycerate + Orthophosphate (R09532, EC 3.1.3.80). Catalysed by multiple inositol-polyphosphate phosphatase / 2,3-bisphosphoglycerate 3-phosphatase: 128165548.
* D-Ribulose 5-phosphate <=> D-Ribulose. ATP + D-Ribulose <=> ADP + D-Ribulose 5-phosphate (R01526, EC 2.7.1.47). Catalysed by D-ribulokinase: 128183387.
* GMP <=> GDP. GDP + H2O <=> GMP + Orthophosphate (R00328, EC 3.6.1.5, 3.6.1.6). Catalysed by apyrase: 128179844; ectonucleoside triphosphate diphosphohydrolase 5/6: 128175961; soluble calcium-activated nucleotidase 1: 128167824.
* GDP <=> GTP. GTP + H2O <=> GDP + Orthophosphate (R00335, EC 3.6.1.5). Catalysed by apyrase: 128179844.
* Guanosine 3',5'-bis(diphosphate) <=> GDP. Guanosine 3',5'-bis(diphosphate) + H2O <=> GDP + Diphosphate (R00336, EC 3.1.7.2). Catalysed by guanosine-3',5'-bis(diphosphate) 3'-pyrophosphohydrolase: 128171747.
* GDP <=> GTP. GTP + Pyruvate <=> GDP + Phosphoenolpyruvate (R00430, EC 2.7.1.40). Catalysed by pyruvate kinase: 128173424, 128180726.
* GTP <=> 3',5'-Cyclic GMP. GTP <=> 3',5'-Cyclic GMP + Diphosphate (R00434, EC 4.6.1.1, 4.6.1.2). Catalysed by guanylate cyclase, other: 128159959; adenylate cyclase 1: 128162932; adenylate cyclase 2: 128188963; adenylate cyclase 3: 128167054; adenylate cyclase 5: 128162931; adenylate cyclase 9: 128191474; adenylate cyclase 10: 128177360; guanylate cyclase soluble subunit alpha: 128156092; guanylate cyclase soluble subunit beta: 128156941, 128162078, 128163223, 128180345, 128180741, 128189574, 128189575; guanylate cyclase 2F: 128181848; atrial natriuretic peptide receptor 1: 128155877, 128158186, 128158809, 128162249, 128162310, 128163865, 128164181, 128165328, 128166626, 128173825, 128188587, 128188784; atrial natriuretic peptide receptor 2: 128164569, 128168253, 128189434, 128190050; guanylate cyclase 2G: 128190048.
* 3',5'-Cyclic GMP <=> GMP. 3',5'-Cyclic GMP + H2O <=> GMP (R01234, EC 3.1.4.17, 3.1.4.35). Catalysed by dual 3',5'-cyclic-AMP and -GMP phosphodiesterase 11: 128190062; calcium/calmodulin-dependent 3',5'-cyclic nucleotide phosphodiesterase: 128191884; retinal rod rhodopsin-sensitive cGMP 3',5'-cyclic phosphodiesterase subunit delta: 128189596; high affinity cGMP-specific 3',5'-cyclic phosphodiesterase 9: 128188423, 128192543; cGMP-specific 3',5'-cyclic phosphodiesterase: 128166104; cGMP-specific 3',5'-cyclic phosphodiesterase, invertebrate: 128180365; cGMP-dependent 3',5'-cyclic phosphodiesterase: 128191722; cAMP and cAMP-inhibited cGMP 3',5'-cyclic phosphodiesterase 10: 128165603, 128192418; cGMP-inhibited 3',5'-cyclic phosphodiesterase A: 128186245.
* Guanine <=> GMP. GMP + Diphosphate <=> Guanine + 5-Phospho-alpha-D-ribose 1-diphosphate (R01229, EC 2.4.2.8). Catalysed by hypoxanthine phosphoribosyltransferase: 128163965.
* Xanthine <=> Xanthosine 5'-phosphate. Xanthosine 5'-phosphate + Diphosphate <=> Xanthine + 5-Phospho-alpha-D-ribose 1-diphosphate (R02142, EC 2.4.2.8). Catalysed by hypoxanthine phosphoribosyltransferase: 128163965.
* Xanthosine 5'-phosphate <=> Xanthosine. Xanthosine 5'-phosphate + H2O <=> Xanthosine + Orthophosphate (R02719, EC 3.1.3.5). Catalysed by 5'-nucleotidase: 128166515, 128180860, 128181358, 128187211; 5'-nucleotidase: 128168807, 128186055, 128186337.
* Xanthosine <=> Xanthine. Xanthosine + Orthophosphate <=> Xanthine + alpha-D-Ribose 1-phosphate (R02297, EC 2.4.2.1). Catalysed by purine-nucleoside phosphorylase: 128180449, 128188641, 128189795.
* 1,7-Dimethylxanthine <=> 1,7-Dimethyluric acid. 1,7-Dimethylxanthine + Oxygen + H2O <=> 1,7-Dimethyluric acid + Hydrogen peroxide (R07977, EC 1.17.3.2). Catalysed by xanthine dehydrogenase/oxidase: 128159000, 128160434, 128174919, 128176493, 128183107.
* dGTP <=> dGMP. dGTP + H2O <=> dGMP + Diphosphate (R01855, EC 3.6.1.-). Catalysed by XTP/dITP diphosphohydrolase: 128166410.
* Deoxyguanosine <=> dGMP. dGMP + H2O <=> Deoxyguanosine + Orthophosphate (R01968, EC 3.1.3.5, 3.1.3.89). Catalysed by 5'-nucleotidase: 128166515, 128180860, 128181358, 128187211; 5'-deoxynucleotidase: 128180415; 5'-nucleotidase: 128168807, 128186055, 128186337.
* Deoxyguanosine <=> Guanine. Deoxyguanosine + Orthophosphate <=> Guanine + 2-Deoxy-D-ribose 1-phosphate (R01969, EC 2.4.2.1). Catalysed by purine-nucleoside phosphorylase: 128180449, 128188641, 128189795.
* Tetrahydrofolate <=> 10-Formyltetrahydrofolate. 10-Formyltetrahydrofolate + NADP+ + H2O <=> Tetrahydrofolate + CO2 + NADPH + H+ (R00941, EC 1.5.1.6). Catalysed by formyltetrahydrofolate dehydrogenase: 128160321.
* 5,10-Methylenetetrahydrofolate <=> 5-Methyltetrahydrofolate. 5-Methyltetrahydrofolate + NADP+ <=> 5,10-Methylenetetrahydrofolate + NADPH + H+ (R01224, EC 1.5.1.53). Catalysed by methylenetetrahydrofolate reductase (NADPH): 128189541.
* Tetrahydrofolate <=> Folinic acid. Folinic acid + L-Glutamate <=> Tetrahydrofolate + N-Formyl-L-glutamate (R03189, EC 2.1.2.5). Catalysed by glutamate formiminotransferase / formiminotetrahydrofolate cyclodeaminase: 128162828.
* Folinic acid <=> 5,10-Methenyltetrahydrofolate. ATP + Folinic acid + H+ <=> ADP + Orthophosphate + 5,10-Methenyltetrahydrofolate (R02301, EC 6.3.3.2). Catalysed by 5-formyltetrahydrofolate cyclo-ligase: 128177336.
* 5,10-Methenyltetrahydrofolate <=> 5-Formiminotetrahydrofolate. 5-Formiminotetrahydrofolate + H+ <=> 5,10-Methenyltetrahydrofolate + Ammonia (R02302, EC 4.3.1.4). Catalysed by glutamate formiminotransferase / formiminotetrahydrofolate cyclodeaminase: 128162828.
* Tetrahydrofolate <=> 10-Formyltetrahydrofolate. L-Methionyl-tRNA + 10-Formyltetrahydrofolate <=> Tetrahydrofolate + N-Formylmethionyl-tRNA (R03940, EC 2.1.2.9). Catalysed by methionyl-tRNA formyltransferase: 128172164.
* Tetrahydrofolate <=> 5,10-Methenyltetrahydrofolate. 5'-Phosphoribosylglycinamide + 5,10-Methenyltetrahydrofolate + H2O <=> 5'-Phosphoribosyl-N-formylglycinamide + Tetrahydrofolate (R04326, EC 2.1.2.2). Catalysed by phosphoribosylamine--glycine ligase / phosphoribosylglycinamide formyltransferase / phosphoribosylformylglycinamidine cyclo-ligase: 128189987.
* L-Methionine <=> 4-Methylthio-2-oxobutanoic acid. L-Methionine + H2O + Oxygen <=> 4-Methylthio-2-oxobutanoic acid + Ammonia + Hydrogen peroxide (R00648, EC 1.4.3.2). Catalysed by L-amino-acid oxidase: 128178369.
* Methanethiol <=> Hydrogen sulfide. Methanethiol + Oxygen + H2O <=> Hydrogen sulfide + Formaldehyde + Hydrogen peroxide (R01851, EC 1.8.3.4). Catalysed by methanethiol oxidase: 128181791.
* Thiosulfate <=> Sulfite. Thiosulfate + Cyanide ion <=> Sulfite + Thiocyanate (R01931, EC 2.8.1.1). Catalysed by thiosulfate/3-mercaptopyruvate sulfurtransferase: 128166130, 128179043, 128189112.
* ADP <=> AMP. ADP + H2O <=> AMP + Orthophosphate (R00122, EC 3.6.1.5). Catalysed by apyrase: 128179844.
* AMP <=> Adenosine. ATP + Adenosine <=> ADP + AMP (R00185, EC 2.7.1.20). Catalysed by adenosine kinase: 128168033, 128178573.
* Adenosine <=> Adenine. Adenosine + Orthophosphate <=> Adenine + alpha-D-Ribose 1-phosphate (R01561, EC 2.4.2.1). Catalysed by purine-nucleoside phosphorylase: 128180449, 128188641, 128189795; purine-nucleoside/S-methyl-5'-thioadenosine phosphorylase / adenosine deaminase: 128178443.
* AMP <=> Adenine. AMP + Diphosphate <=> Adenine + 5-Phospho-alpha-D-ribose 1-diphosphate (R00190, EC 2.4.2.7). Catalysed by adenine phosphoribosyltransferase: 128189717.
* P1,P4-Bis(5'-adenosyl)tetraphosphate <=> ATP. P1,P4-Bis(5'-adenosyl)tetraphosphate + H2O <=> ATP + AMP (R00184, EC 3.6.1.17). Catalysed by bis(5'-nucleosidyl)-tetraphosphatase: 128189468.
* ATP <=> 3',5'-Cyclic AMP. ATP <=> 3',5'-Cyclic AMP + Diphosphate (R00089, EC 4.6.1.1). Catalysed by adenylate cyclase 1: 128162932; adenylate cyclase 2: 128188963; adenylate cyclase 3: 128167054; adenylate cyclase 5: 128162931; adenylate cyclase 9: 128191474; adenylate cyclase 10: 128177360.
* 3',5'-Cyclic AMP <=> AMP. 3',5'-Cyclic AMP + H2O <=> AMP (R00191, EC 3.1.4.17, 3.1.4.53). Catalysed by cAMP-specific phosphodiesterase 4: 128166107; dual 3',5'-cyclic-AMP and -GMP phosphodiesterase 11: 128190062; calcium/calmodulin-dependent 3',5'-cyclic nucleotide phosphodiesterase: 128191884; cGMP-dependent 3',5'-cyclic phosphodiesterase: 128191722; high affinity cAMP-specific 3',5'-cyclic phosphodiesterase 7: 128164900; high affinity cAMP-specific and IBMX-insensitive 3',5'-cyclic phosphodiesterase 8: 128178381; cAMP and cAMP-inhibited cGMP 3',5'-cyclic phosphodiesterase 10: 128165603, 128192418; cGMP-inhibited 3',5'-cyclic phosphodiesterase A: 128186245.
* dATP <=> dADP. dATP + Pyruvate <=> dADP + Phosphoenolpyruvate (R01138, EC 2.7.1.40). Catalysed by pyruvate kinase: 128173424, 128180726.
* dADP <=> dAMP. ATP + dAMP <=> ADP + dADP (R01547, EC 2.7.4.3). Catalysed by adenylate kinase: 128156850, 128176190, 128193033; adenylate kinase: 128177938; adenylate/nucleoside-diphosphate kinase: 128184036.
* dAMP <=> Deoxyadenosine. dAMP + H2O <=> Deoxyadenosine + Orthophosphate (R02088, EC 3.1.3.5, 3.1.3.89). Catalysed by 5'-nucleotidase: 128166515, 128180860, 128181358, 128187211; 5'-deoxynucleotidase: 128180415; 5'-nucleotidase: 128168807, 128186055, 128186337.
* Deoxyadenosine <=> Deoxyinosine. Deoxyadenosine + H2O <=> Deoxyinosine + Ammonia (R02556, EC 3.5.4.4). Catalysed by adenosine deaminase: 128178040, 128178063; adenosine deaminase CECR1: 128167827, 128167828, 128171983.
* Deoxyadenosine <=> Adenine. Deoxyadenosine + Orthophosphate <=> Adenine + 2-Deoxy-D-ribose 1-phosphate (R02557, EC 2.4.2.1). Catalysed by purine-nucleoside phosphorylase: 128180449, 128188641, 128189795.
* Sulfite <=> Sulfate. Sulfite + Oxygen + H2O <=> Sulfate + Hydrogen peroxide (R00533, EC 1.8.3.1). Catalysed by sulfite oxidase: 128155520.
* Hydrogen sulfide <=> S-Sulfanylglutathione. Hydrogen sulfide + Glutathione + Quinone <=> S-Sulfanylglutathione + Hydroquinone (R11929, EC 1.8.5.8). Catalysed by eukaryotic sulfide quinone oxidoreductase: 128170460.
* S-Sulfanylglutathione <=> Sulfite. S-Sulfanylglutathione + Oxygen + H2O <=> Glutathione + Sulfite (R08678, EC 1.13.11.18). Catalysed by sulfur dioxygenase: 128155851.
* Cob(I)yrinate a,c diamide <=> Adenosyl cobyrinate a,c diamide. Cob(I)yrinate a,c diamide + ATP <=> Adenosyl cobyrinate a,c diamide + Triphosphate (R05220, EC 2.5.1.17). Catalysed by cob(I)alamin adenosyltransferase: 128188808.
* 1-(5'-Phosphoribosyl)-5-amino-4-imidazolecarboxamide <=> 5-Amino-4-imidazolecarboxyamide. 1-(5'-Phosphoribosyl)-5-amino-4-imidazolecarboxamide + Diphosphate <=> 5-Amino-4-imidazolecarboxyamide + 5-Phospho-alpha-D-ribose 1-diphosphate (R04378, EC 2.4.2.7). Catalysed by adenine phosphoribosyltransferase: 128189717.
* Hypoxanthine <=> Deoxyinosine. Deoxyinosine + Orthophosphate <=> Hypoxanthine + 2-Deoxy-D-ribose 1-phosphate (R02748, EC 2.4.2.1). Catalysed by purine-nucleoside phosphorylase: 128180449, 128188641, 128189795.
* IMP <=> Hypoxanthine. IMP + Diphosphate <=> Hypoxanthine + 5-Phospho-alpha-D-ribose 1-diphosphate (R01132, EC 2.4.2.8). Catalysed by hypoxanthine phosphoribosyltransferase: 128163965.
* IMP <=> GMP. IMP + Ammonia + NADP+ <=> GMP + NADPH + H+ (R01134, EC 1.7.1.7). Catalysed by GMP reductase: 128189580.
* Dimethylallyl diphosphate <=> tRNA containing 6-isopentenyladenosine. Dimethylallyl diphosphate + tRNA adenine <=> Diphosphate + tRNA containing 6-isopentenyladenosine (R01122, EC 2.5.1.75). Catalysed by tRNA dimethylallyltransferase: 128166877.
* 3-Methyl-2-oxobutanoic acid <=> [Dihydrolipoyllysine-residue (2-methylpropanoyl)transferase] S-(2-methylpropanoyl)dihydrolipoyllysine. 3-Methyl-2-oxobutanoic acid + Enzyme N6-(lipoyl)lysine <=> [Dihydrolipoyllysine-residue (2-methylpropanoyl)transferase] S-(2-methylpropanoyl)dihydrolipoyllysine + CO2 (R01701, EC 1.2.4.4). Catalysed by 2-oxoisovalerate dehydrogenase E1 component subunit alpha: 128177964; 2-oxoisovalerate dehydrogenase E1 component subunit beta: 128184969.
* 2-Oxobutanoate <=> 2-(alpha-Hydroxypropyl)thiamine diphosphate. 2-Oxobutanoate + Thiamin diphosphate <=> 2-(alpha-Hydroxypropyl)thiamine diphosphate + CO2 (R10996, EC 1.2.4.4). Catalysed by 2-oxoisovalerate dehydrogenase E1 component subunit alpha: 128177964; 2-oxoisovalerate dehydrogenase E1 component subunit beta: 128184969.
* 2-(alpha-Hydroxypropyl)thiamine diphosphate <=> Enzyme N6-(S-propyldihydrolipoyl)lysine. 2-(alpha-Hydroxypropyl)thiamine diphosphate + Enzyme N6-(lipoyl)lysine <=> Enzyme N6-(S-propyldihydrolipoyl)lysine + Thiamin diphosphate (R10997, EC 1.2.4.4). Catalysed by 2-oxoisovalerate dehydrogenase E1 component subunit alpha: 128177964; 2-oxoisovalerate dehydrogenase E1 component subunit beta: 128184969.
* (S)-3-Methyl-2-oxopentanoic acid <=> [Dihydrolipoyllysine-residue (2-methylpropanoyl)transferase] S-(2-methylbutanoyl)dihydrolipoyllysine. (S)-3-Methyl-2-oxopentanoic acid + Enzyme N6-(lipoyl)lysine <=> [Dihydrolipoyllysine-residue (2-methylpropanoyl)transferase] S-(2-methylbutanoyl)dihydrolipoyllysine + CO2 (R04225, EC 1.2.4.4). Catalysed by 2-oxoisovalerate dehydrogenase E1 component subunit alpha: 128177964; 2-oxoisovalerate dehydrogenase E1 component subunit beta: 128184969.
* (S)-2-Methylbutanoyl-CoA <=> [Dihydrolipoyllysine-residue (2-methylpropanoyl)transferase] S-(2-methylbutanoyl)dihydrolipoyllysine. (S)-2-Methylbutanoyl-CoA + Enzyme N6-(dihydrolipoyl)lysine <=> CoA + [Dihydrolipoyllysine-residue (2-methylpropanoyl)transferase] S-(2-methylbutanoyl)dihydrolipoyllysine (R03174, EC 2.3.1.168). Catalysed by 2-oxoisovalerate dehydrogenase E2 component (dihydrolipoyl transacylase): 128168102, 128168231.
* alpha-D-Glucose <=> D-Fructose (R00878, EC 5.3.1.5). Catalysed by xylose isomerase: 128166266.
* D-Fructose <=> D-Fructose 6-phosphate. ATP + D-Fructose <=> ADP + D-Fructose 6-phosphate (R00760, EC 2.7.1.1). Catalysed by hexokinase: 128180407, 128180729, 128182016.
* D-Fructose <=> D-Fructose 1-phosphate. ATP + D-Fructose <=> ADP + D-Fructose 1-phosphate (R00866, EC 2.7.1.3). Catalysed by ketohexokinase: 128188514.
* D-Fructose 1-phosphate <=> Glycerone phosphate. D-Fructose 1-phosphate <=> Glycerone phosphate + D-Glyceraldehyde (R02568, EC 4.1.2.13). Catalysed by fructose-bisphosphate aldolase, class I: 128188148, 128190362.
* alpha-D-Glucose <=> beta-D-Glucose (R01602, EC 5.1.3.3). Catalysed by aldose 1-epimerase: 128175739, 128176517, 128177436, 128177437, 128182388, 128188698, 128190707.
* beta-D-Glucose <=> beta-D-Glucose 6-phosphate. ATP + beta-D-Glucose <=> ADP + beta-D-Glucose 6-phosphate (R01600, EC 2.7.1.1). Catalysed by hexokinase: 128180407, 128180729, 128182016.
* beta-D-Glucose <=> beta-D-Glucose 6-phosphate. beta-D-Glucose + ADP <=> beta-D-Glucose 6-phosphate + AMP (R09086, EC 2.7.1.147). Catalysed by ADP-dependent glucokinase: 128175430, 128176124.
* alpha-D-Glucose <=> Dextrin. Dextrin + H2O <=> D-Glucose + Dextrin (R01791, EC 3.2.1.3). Catalysed by maltase-glucoamylase: 128166467, 128182295.
* alpha-D-Glucose 6-phosphate <=> alpha-D-Glucose. alpha-D-Glucose 6-phosphate + H2O <=> alpha-D-Glucose + Orthophosphate (R01788, EC 3.1.3.9). Catalysed by glucose-6-phosphatase: 128184552.
* (Man)1 (Ser/Thr)1 <=> (GlcNAc)1 (Man)1 (Ser/Thr)1. UDP-N-acetyl-D-glucosamine + G13027 <=> UDP + G13026 (R07619, EC 2.4.1.-). Catalysed by beta-1,2-N-acetylglucosaminyltransferase: 128166051, 128166052, 128166053.
* CTP <=> CMP. CTP + H2O <=> CMP + Diphosphate (R00515, EC 3.6.1.-). Catalysed by putative bifunctional nucleoside triphosphate pyrophosphatase / methyltransferase: 128178214.
* CMP <=> Cytidine. CMP + H2O <=> Cytidine + Orthophosphate (R00511, EC 3.1.3.5, 3.1.3.91). Catalysed by 5'-nucleotidase: 128166515, 128180860, 128181358, 128187211; 5'-nucleotidase: 128168807, 128186055, 128186337; 7-methylguanosine nucleotidase: 128155925.
* Cytidine <=> Uridine. Cytidine + H2O <=> Uridine + Ammonia (R01878, EC 3.5.4.5). Catalysed by cytidine deaminase: 128189614, 128189894.
* Malonate <=> Malonyl-CoA. ATP + Malonate + CoA <=> AMP + Diphosphate + Malonyl-CoA (R12300, EC 6.2.1.76, 6.2.1.-). Catalysed by malonyl-CoA/methylmalonyl-CoA synthetase: 128188579.
* Uracil <=> Pseudouridine 5'-phosphate. Uracil + D-Ribose 5-phosphate <=> Pseudouridine 5'-phosphate + H2O (R01055, EC 4.2.1.70). Catalysed by pseudouridylate synthase / pseudouridine kinase: 128168311.
* CMP <=> Cytidine. ATP + Cytidine <=> ADP + CMP (R00513, EC 2.7.1.48). Catalysed by uridine kinase: 128165387, 128192449.
* CMP <=> Cytidine. UTP + Cytidine <=> UDP + CMP (R00516). Catalysed by uridine kinase: 128165387, 128192449.
* CMP <=> Cytidine. GTP + Cytidine <=> GDP + CMP (R00517, EC 2.7.1.48). Catalysed by uridine kinase: 128165387, 128192449.
* CMP <=> Cytidine. dATP + Cytidine <=> dADP + CMP (R01548). Catalysed by uridine kinase: 128165387, 128192449.
* CMP <=> Cytidine. dGTP + Cytidine <=> dGDP + CMP (R02091). Catalysed by uridine kinase: 128165387, 128192449.
* CMP <=> Cytidine. dCTP + Cytidine <=> dCDP + CMP (R02371). Catalysed by uridine kinase: 128165387, 128192449.
* CMP <=> Cytidine. dUTP + Cytidine <=> dUDP + CMP (R02372). Catalysed by uridine kinase: 128165387, 128192449.
* CTP <=> CDP. CTP + H2O <=> CDP + Orthophosphate (R00569, EC 3.6.1.5). Catalysed by apyrase: 128179844.
* CDP <=> CMP. ATP + CMP <=> ADP + CDP (R00512, EC 2.7.4.14). Catalysed by UMP-CMP kinase: 128165535; UMP-CMP kinase 2, mitochondrial: 128162918.
* CDP <=> CMP. CDP + H2O <=> CMP + Orthophosphate (R00514, EC 3.6.1.5). Catalysed by apyrase: 128179844.
* dCTP <=> dCMP. dCTP + H2O <=> dCMP + Diphosphate (R01668, EC 3.6.1.12). Catalysed by dCTP diphosphatase: 128190190.
* UTP <=> UDP. UTP + H2O <=> UDP + Orthophosphate (R00159, EC 3.6.1.5). Catalysed by apyrase: 128179844.
* dUDP <=> dUMP. ATP + dUMP <=> ADP + dUDP (R02098, EC 2.7.4.9). Catalysed by dTMP kinase: 128179616.
* dUMP <=> dCMP. dCMP + H2O <=> dUMP + Ammonia (R01663, EC 3.5.4.12). Catalysed by dCMP deaminase: 128155539, 128169017.
* D-Proline <=> 1-Pyrroline-2-carboxylate. D-Proline + Oxygen <=> 1-Pyrroline-2-carboxylate + Hydrogen peroxide (R02894, EC 1.4.3.3). Catalysed by D-amino-acid oxidase: 128160681, 128168372.
* Cadaverine <=> 5-Aminopentanal. Cadaverine + H2O + Oxygen <=> 5-Aminopentanal + Ammonia + Hydrogen peroxide (R06740, EC 1.4.3.21). Catalysed by primary-amine oxidase: 128163752, 128185606, 128192286.
* (S)-2,3,4,5-Tetrahydropyridine-2-carboxylate <=> L-Pipecolate. L-Pipecolate + Oxygen <=> (S)-2,3,4,5-Tetrahydropyridine-2-carboxylate + Hydrogen peroxide (R02204, EC 1.5.3.7). Catalysed by sarcosine oxidase / L-pipecolate oxidase: 128161241, 128161242, 128177180, 128177477.
* D-Serine <=> Pyruvate. D-Serine <=> Pyruvate + Ammonia (R00221, EC 4.3.1.18). Catalysed by D-serine ammonia-lyase: 128155984.
* L-Serine <=> Dehydroalanine. L-Serine <=> Dehydroalanine + H2O (R00590, EC 4.3.1.17). Catalysed by L-serine/L-threonine ammonia-lyase: 128189877, 128189878.
* L-Serine <=> L-Cysteine. L-Serine + Hydrogen sulfide <=> L-Cysteine + H2O (R00891, EC 4.2.1.22). Catalysed by cystathionine beta-synthase: 128192466.
* L-Serine <=> 5,10-Methylenetetrahydromethanopterin. L-Serine + 5,6,7,8-Tetrahydromethanopterin <=> 5,10-Methylenetetrahydromethanopterin + Glycine + H2O (R09099, EC 2.1.2.1). Catalysed by glycine hydroxymethyltransferase: 128166375, 128182347.
* UDP-N-acetyl-alpha-D-glucosamine <=> Chitin. UDP-N-acetyl-alpha-D-glucosamine + Chitin <=> UDP + Chitin (R02335, EC 2.4.1.16). Catalysed by chitin synthase: 128156104, 128170477, 128170781, 128172102, 128173400, 128173423, 128173771, 128175142, 128177628, 128178910, 128180324, 128180325, 128181880, 128191366, 128191690, 128191691, 128191807, 128191809.
* Chitin <=> N-Acetyl-D-glucosamine. Chitin + H2O <=> N-Acetyl-D-glucosamine + Chitin (R01206, EC 3.2.1.14). Catalysed by chitinase: 128155311, 128166574, 128166576, 128167289, 128168194, 128168195, 128168196.
* N-Acetyl-D-glucosamine <=> N-Acetyl-D-mannosamine (R01207, EC 5.1.3.8). Catalysed by N-acylglucosamine 2-epimerase: 128159011.
* Chitin <=> Chitobiose. Chitin + H2O <=> Chitobiose + Chitin (R02334, EC 3.2.1.14). Catalysed by chitinase: 128155311, 128166574, 128166576, 128167289, 128168194, 128168195, 128168196.
* Chitobiose <=> N-Acetyl-D-glucosamine. Chitobiose + H2O <=> 2 N-Acetyl-D-glucosamine (R00022, EC 3.2.1.52). Catalysed by hexosaminidase: 128156572, 128174170, 128177117, 128187025, 128187980, 128190638.
* Chlorophyllide <=> Chlorophyll a. Chlorophyll a + H2O <=> Chlorophyllide + Phytol (R05618, EC 3.1.1.14). Catalysed by chlorophyllase: 128188310.
* Heme <=> Cytochrome c. Cytochrome c <=> Apocytochrome c + Heme (R02480, EC 4.4.1.17). Catalysed by cytochrome c heme-lyase: 128165281.
* Heme <=> Heme O. Heme + H2O + trans,trans-Farnesyl diphosphate <=> Heme O + Diphosphate (R07411, EC 2.5.1.141). Catalysed by heme o synthase: 128165560.
* Heme O <=> Heme A. Heme O + H2O + 2 Acceptor <=> Heme A + 2 Reduced acceptor (R07412, EC 1.17.99.9). Catalysed by heme a synthase: 128180797.
* L-Proline <=> Hydroxyproline. L-Proline + 2-Oxoglutarate + Oxygen <=> Hydroxyproline + Succinate + CO2 (R01252, EC 1.14.11.2). Catalysed by prolyl 4-hydroxylase: 128163199, 128166619, 128173084, 128186325, 128192187, 128193018.
* Hydroxyproline <=> L-1-Pyrroline-3-hydroxy-5-carboxylate. Hydroxyproline + NAD+ <=> L-1-Pyrroline-3-hydroxy-5-carboxylate + NADH + H+ (R03291, EC 1.5.1.2). Catalysed by pyrroline-5-carboxylate reductase: 128180102, 128185303.
* Hydroxyproline <=> L-1-Pyrroline-3-hydroxy-5-carboxylate. Hydroxyproline + NADP+ <=> L-1-Pyrroline-3-hydroxy-5-carboxylate + NADPH + H+ (R03293, EC 1.5.1.2). Catalysed by pyrroline-5-carboxylate reductase: 128180102, 128185303.
* Hydroxyproline <=> L-1-Pyrroline-3-hydroxy-5-carboxylate. Hydroxyproline + Quinone <=> L-1-Pyrroline-3-hydroxy-5-carboxylate + Hydroquinone (R03295, EC 1.5.5.3). Catalysed by hydroxyproline dehydrogenase: 128190697.
* alpha-D-Ribose 1-phosphate <=> D-Ribose 5-phosphate (R01057, EC 5.4.2.2, 5.4.2.7). Catalysed by phosphoglucomutase: 128164892, 128165405; phosphoglucomutase / phosphopentomutase: 128192879.

The pathway described above: Metabolic pathways - Magallana angulata (Portugese oyster)
KEGG pathway canu01100
